# Glycine, serine and threonine metabolism - Prosthecochloris sp. HL-130-GSB
KEGG pathway prs00260
Organism: Prosthecochloris sp. HL-130-GSB (Prokaryotes > Bacteria > Chlorobiota > Prosthecochloris)
The steps and any description are KEGG's general ones. This genome's genes are matched to them by orthology.
Class: Metabolism > Amino acid metabolism

Serine is derived from 3-phospho-D-glycerate, an intermediate of glycolysis, and glycine is derived from serine. Threonine is an essential amino acid, which animals cannot synthesize. In bacteria and plants, threonine is derived from aspartate.

Threonine biosynthesis, aspartate => homoserine => threonine (module M00018, partly present):
Step 1: L-Aspartate => 4-Phospho-L-aspartate. ATP + L-Aspartate <=> ADP + 4-Phospho-L-aspartate (R00480, EC 2.7.2.4). Catalysed by aspartate kinase: B9H02_10695; bifunctional aspartokinase / homoserine dehydrogenase 1: B9H02_01180.
Step 2: 4-Phospho-L-aspartate => L-Aspartate 4-semialdehyde. L-Aspartate 4-semialdehyde + Orthophosphate + NADP+ <=> 4-Phospho-L-aspartate + NADPH + H+ (R02291, EC 1.2.1.11). Catalysed by aspartate-semialdehyde dehydrogenase: B9H02_09765.
Step 3: L-Aspartate 4-semialdehyde <=> L-Homoserine. L-Homoserine + NAD+ <=> L-Aspartate 4-semialdehyde + NADH + H+ (R01773, EC 1.1.1.3). Catalysed by bifunctional aspartokinase / homoserine dehydrogenase 1: B9H02_01180. Alternatively: L-Homoserine + NADP+ <=> L-Aspartate 4-semialdehyde + NADPH + H+ (R01775, EC 1.1.1.3). Catalysed by bifunctional aspartokinase / homoserine dehydrogenase 1: B9H02_01180.
Step 4: L-Homoserine => O-Phospho-L-homoserine. ATP + L-Homoserine <=> ADP + O-Phospho-L-homoserine (R01771, EC 2.7.1.39). Catalysed by homoserine kinase: B9H02_01165.
Step 5: O-Phospho-L-homoserine => L-Threonine. Reaction R01466. No gene is listed for this step.

Glycine cleavage system (module M00621, partly present):
Step 1: Glycine + Lipoylprotein <=> [Protein]-S8-aminomethyldihydrolipoyllysine + CO2 (R03425, EC 1.4.4.2). Catalysed by glycine cleavage system P protein (glycine dehydrogenase) subunit 1: B9H02_02465; glycine cleavage system P protein (glycine dehydrogenase) subunit 2: B9H02_00770.
Step 2: [Protein]-S8-aminomethyldihydrolipoyllysine + Tetrahydrofolate <=> Dihydrolipoylprotein + 5,10-Methylenetetrahydrofolate + Ammonia (R04125, EC 2.1.2.10). Catalysed by glycine cleavage system T protein (aminomethyltransferase): B9H02_09130.
Step 3: Dihydrolipoylprotein => Lipoylprotein. Reaction R03815. No gene is listed for this step.
Step 4: From the substrate of step 2: Glycine + Tetrahydrofolate => Ammonia + 5,10-Methylenetetrahydrofolate. Glycine + Tetrahydrofolate + NAD+ <=> 5,10-Methylenetetrahydrofolate + Ammonia + CO2 + NADH + H+ (R01221, EC 1.4.1.27). Catalysed by glycine cleavage system P protein (glycine dehydrogenase) subunit 1: B9H02_02465; glycine cleavage system P protein (glycine dehydrogenase) subunit 2: B9H02_00770; glycine cleavage system T protein (aminomethyltransferase): B9H02_09130; glycine cleavage system H protein: B9H02_02460.

Further reactions:
  Glycine <=> L-Serine. 5,10-Methylenetetrahydrofolate + Glycine + H2O <=> Tetrahydrofolate + L-Serine (R00945, EC 2.1.2.1). Catalysed by glycine hydroxymethyltransferase: glyA (B9H02_02730).
  O-Phospho-L-serine => L-Serine. O-Phospho-L-serine + H2O <=> L-Serine + Orthophosphate (R00582, EC 3.1.3.3). Catalysed by phosphoserine phosphatase: B9H02_01425.
  L-Serine + L-Homocysteine => L-Cystathionine. L-Serine + L-Homocysteine <=> L-Cystathionine + H2O (R01290, EC 4.2.1.22). Catalysed by cystathionine beta-synthase: B9H02_09745.
  L-Serine => L-Cysteine. L-Serine + Hydrogen sulfide <=> L-Cysteine + H2O (R00891, EC 4.2.1.22). Catalysed by cystathionine beta-synthase: B9H02_09745.
  L-Serine => Phosphatidylserine. CDP-diacylglycerol + L-Serine <=> CMP + Phosphatidylserine (R01800, EC 2.7.8.8). Catalysed by CDP-diacylglycerol---serine O-phosphatidyltransferase: B9H02_04320.
  L-Serine => L-Tryptophan. L-Serine + Indoleglycerol phosphate <=> L-Tryptophan + D-Glyceraldehyde 3-phosphate + H2O (R02722, EC 4.2.1.20). Catalysed by tryptophan synthase alpha chain: B9H02_08175; tryptophan synthase beta chain: B9H02_08230; tryptophan synthase beta chain: B9H02_01510.
  2-Phospho-D-glycerate <=> 3-Phospho-D-glycerate (R01518, EC 5.4.2.11). Catalysed by 2,3-bisphosphoglycerate-dependent phosphoglycerate mutase: B9H02_02865.
